One subsystem of Lactobacillus acidophilus CIP 76.13 (Tjmoutinho/Lactobacillus), a genome-scale metabolic model of Lactobacillus acidophilus DSM 20079 = JCM 1132 = NBRC 13951 = CIP 76.13: 6 reactions and 1 gene.
The model file names no subsystems; reactions are grouped by the subsystem or pathway that their identifiers have in BiGG, VMH, KEGG or MetaCyc, so a group may be only a fragment of its pathway.

1. Hexanoyl-CoA:acetyl-CoA C-acyltransferase, EC 2.3.1.16
   Acetyl-CoA + Hexanoyl-CoA ⇌ CoA + 3-Oxooctanoyl-CoA  (cytosol)
   Genes: 1226675_._3_._peg_._909

2. Octanoyl-CoA:acetyl-CoA C-acyltransferase, EC 2.3.1.16
   Acetyl-CoA + Octanoyl-CoA ⇌ CoA + 3-Oxodecanoyl-CoA  (cytosol)
   Genes: 1226675_._3_._peg_._909

3. myristoyl-CoA:acetylCoA C-myristoyltransferase, EC 2.3.1.155, 2.3.1.16
   Acetyl-CoA + Myristoyl-CoA ⇌ CoA + 3-Oxopalmitoyl-CoA  (cytosol)
   Genes: 1226675_._3_._peg_._909

4. Decanoyl-CoA:acetyl-CoA C-acyltransferase, EC 2.3.1.16
   Acetyl-CoA + Decanoyl-CoA ⇌ CoA + 3-Oxododecanoyl-CoA  (cytosol)
   Genes: 1226675_._3_._peg_._909

5. butanoyl-CoA:acetyl-CoA C-butanoyltransferase, EC 2.3.1.16, 2.3.1.9
   Acetyl-CoA + Butyryl-CoA ⇌ CoA + 3-Oxohexanoyl-CoA  (cytosol)
   Genes: 1226675_._3_._peg_._909 or 1226675_._3_._peg_._909

6. Lauroyl-CoA:acetyl-CoA C-acyltransferase, EC 2.3.1.16
   Acetyl-CoA + Lauroyl-CoA ⇌ CoA + 3-Oxotetradecanoyl-CoA  (cytosol)
   Genes: 1226675_._3_._peg_._909

Subsystem: Fatty acid elongation